Transport, Outer Membrane in Escherichia coli str. K-12 substr. MG1655
Subsystem of pMeOH (Rodri-rf/Metabolic_engineering_weird_tests), a genome-scale metabolic model of Escherichia coli str. K-12 substr. MG1655. It holds 57 reactions and 27 genes.
The model file names no subsystems; reactions are grouped by the subsystem or pathway that their identifiers have in BiGG, VMH, KEGG or MetaCyc, so a group may be only a fragment of its pathway.

1. Guanine transport via diffusion (extracellular to periplasm) (GUAtex)
   Guanine [extracellular space] <=> Guanine [periplasm]
   Genes: tsx [b0411]

2. Inosine transport via diffusion (extracellular to periplasm) (INStex)
   Inosine [extracellular space] <=> Inosine [periplasm]
   Genes: tsx [b0411]

3. Coprogen transport via ton system (extracellular) (CPGNtonex)
   Coprogen [extracellular space] + H+ [periplasm] => Coprogen [periplasm] + H+ [cytosol]
   Genes: fhuE [b1102] and tonB [b1252] and exbD [b3005] and exbB [b3006]

4. MaltoseMaltotriose transport via diffusion (extracellular to periplasm) irreversible (MALTtexi)
   Maltose [extracellular space] => Maltose [periplasm]
   Genes: lamB [b4036]

5. Ferric-dicitrate transport via ton system (extracellular) (FE3DCITtonex)
   Fe(III)dicitrate [extracellular space] + H+ [periplasm] => Fe(III)dicitrate [periplasm] + H+ [cytosol]
   Genes: tonB [b1252] and exbD [b3005] and exbB [b3006] and fecA [b4291]

6. Fe-enterobactin transport via ton system (extracellular) (FEENTERtonex)
   Fe-enterobactin [extracellular space] + H+ [periplasm] => Fe-enterobactin [periplasm] + H+ [cytosol]
   Genes: fepA [b0584] and tonB [b1252] and exbD [b3005] and exbB [b3006]

7. Maltotriose transport via diffusion (extracellular to periplasm) irreversible (MALTTRtexi)
   Maltotriose [extracellular space] => Maltotriose [periplasm]
   Genes: lamB [b4036]

8. MaltotetraoseMaltotriose transport via diffusion (extracellular to periplasm) irreversible (MALTTTRtexi)
   Maltotetraose [extracellular space] => Maltotetraose [periplasm]
   Genes: lamB [b4036]

9. MaltopentaoseMaltotriose transport via diffusion (extracellular to periplasm) irreversible (MALTPTtexi)
   Maltopentaose [extracellular space] => Maltopentaose [periplasm]
   Genes: lamB [b4036]

10. Deoxyuridine transport via diffusion (extracellular to periplasm) (DURItex)
   Deoxyuridine [extracellular space] <=> Deoxyuridine [periplasm]
   Genes: tsx [b0411]

11. Aerobactin secretion (to extracellular) (ARBTNtex)
   Aerobactin minus Fe3 [periplasm] + H+ [periplasm] => Aerobactin minus Fe3 [extracellular space] + H+ [cytosol]

12. Uridine transport via diffusion (extracellular to periplasm) (URItex)
   Uridine [extracellular space] <=> Uridine [periplasm]
   Genes: tsx [b0411]

13. Protoheme transport irreversible out via diffusion (periplasm to extracellular) (PHEMEtiex)
   Protoheme [periplasm] => Protoheme [extracellular space]

14. Fatty acid (dodecanoate) transport via facilitated irreversible diffusion (extracellular to periplasm) (DDCAtexi)
   Dodecanoate (n-C12:0) [extracellular space] => Dodecanoate (n-C12:0) [periplasm]
   Genes: fadL [b2344]

15. Tetradecanoate transport via facilitated irreversible diffusion (extracellular to periplasm) (TTDCAtexi)
   Tetradecanoate (n-C14:0) [extracellular space] => Tetradecanoate (n-C14:0) [periplasm]
   Genes: fadL [b2344]

16. Hexadecanoate transport via facilitated irreversible diffusion (extracellular to periplasm) (HDCAtexi)
   Hexadecanoate (n-C16:0) [extracellular space] => Hexadecanoate (n-C16:0) [periplasm]
   Genes: fadL [b2344]

17. Octadecanoate transport via facilitated irreversible diffusion (extracellular to periplasm) (OCDCAtexi)
   Octadecanoate (n-C18:0) [extracellular space] => Octadecanoate (n-C18:0) [periplasm]
   Genes: fadL [b2344]

18. Octadecenoate (n-C18:1) transport via facilitated irreversible diffusion (extracellular to periplasm) (OCDCEAtexi)
   Octadecenoate (n-C18:1) [extracellular space] => Octadecenoate (n-C18:1) [periplasm]
   Genes: fadL [b2344]

19. Ferrichrome transport via ton system (extracellular) (FECRMtonex)
   Ferrichrome [extracellular space] + H+ [periplasm] => Ferrichrome [periplasm] + H+ [cytosol]
   Genes: tonB [b1252] and exbD [b3005] and exbB [b3006] and fhuA [b0150]

20. Aerobactin transport via ton system (extracellular) (ARBTNtonex)
   Aerobactin [extracellular space] + H+ [periplasm] => Aerobactin [periplasm] + H+ [cytosol]

21. Adenosine transport via diffusion (extracellular to periplasm) (ADNtex)
   Adenosine [extracellular space] <=> Adenosine [periplasm]
   Genes: tsx [b0411]

22. Fe(III)hydroxamine transport via ton system (extracellular) (FE3HOXtonex)
   Fe(III)hydroxamate [extracellular space] + H+ [periplasm] => Fe(III)hydroxamate [periplasm] + H+ [cytosol]
   Genes: tonB [b1252] and exbD [b3005] and exbB [b3006] and fhuA [b0150]

23. 1,4-alpha-D-glucan transport via diffusion (extracellular to periplasm) irreversible (14GLUCANtexi), EC 2.4.1.161
   1,4-alpha-D-glucan [extracellular space] => 1,4-alpha-D-glucan [periplasm]
   Genes: lamB [b4036]

24. Deoxyadenosine transport via diffusion (extracellular to periplasm) (DADNtex)
   Deoxyadenosine [extracellular space] <=> Deoxyadenosine [periplasm]
   Genes: tsx [b0411]

25. Deoxycytidine transport via diffusion (extracellular to periplasm) (DCYTtex)
   Deoxycytidine [extracellular space] <=> Deoxycytidine [periplasm]
   Genes: tsx [b0411]

26. N-acetylneuraminate transport via diffusion (extracellular to periplasm) (ACNAMtex)
   N-Acetylneuraminate [extracellular space] <=> N-Acetylneuraminate [periplasm]
   Genes: nanC [b4311] or ompF [b0929] or ompC [b2215]

27. Copper transport out via proton antiport (CUt3)
   Cu+ [cytosol] + H+ [extracellular space] => Cu+ [extracellular space] + H+ [cytosol]
   Genes: cusC [b0572] and cusB [b0574] and cusF [b0573] and cusA [b0575]

28. Tetradecenoate transport via facilitated irreversible diffusion (extracellular to periplasm) (TTDCEAtexi)
   Tetradecenoate (n-C14:1) [extracellular space] => Tetradecenoate (n-C14:1) [periplasm]
   Genes: fadL [b2344]

29. Hexadecenoate transport via facilitated irreversible diffusion (extracellular to periplasm) (HDCEAtexi)
   Hexadecenoate (n-C16:1) [extracellular space] => Hexadecenoate (n-C16:1) [periplasm]
   Genes: fadL [b2344]

30. Maltohexaose transport via diffusion (extracellular to periplasm) irreversible (MALTHXtexi)
   Maltohexaose [extracellular space] => Maltohexaose [periplasm]
   Genes: lamB [b4036]

31. Ferric 2,3-dihydroxybenzoylserine transport via ton system (extracellular) (FE3DHBZStonex)
   Ferric 2,3-dihydroxybenzoylserine [extracellular space] + H+ [periplasm] => Ferric 2,3-dihydroxybenzoylserine [periplasm] + H+ [cytosol]
   Genes: (tonB [b1252] and exbD [b3005] and exbB [b3006] and fiu [b0805]) or (tonB [b1252] and exbD [b3005] and exbB [b3006] and cirA [b2155])

32. Ferroxamine transport via ton system (extracellular) (FEOXAMtonex)
   Generic ferrioxamine-Fe-III [extracellular space] + H+ [periplasm] => Generic ferrioxamine-Fe-III [periplasm] + H+ [cytosol]
   Genes: fhuA [b0150] and tonB [b1252] and exbD [b3005] and exbB [b3006]

33. Glucose transport via diffusion (extracellular to periplasm) (GLCtex_copy2)
   D-Glucose [extracellular space] <=> D-Glucose [periplasm]
   Genes: phoE [b0241] or ompF [b0929] or ompN [b1377] or ompC [b2215]

34. Myo-inositol phosphate transport via diffusion (extracellular to periplasm) (MINOHPtexi)
   Myo-Inositol hexakisphosphate [extracellular space] => Myo-Inositol hexakisphosphate [periplasm]

35. Chloramphenicol transport via TolC system (CMtpp)
   Chloramphenicol [periplasm] + H+ [periplasm] => Chloramphenicol [extracellular space] + H+ [cytosol]
   Genes: (acrA [b0463] and tolC [b3035] and acrD [b2470]) or (acrA [b0463] and tolC [b3035] and acrB [b0462])

36. Fusidic acid transport via TolC system (FUSAtpp)
   Fusidic acid [periplasm] + H+ [periplasm] => Fusidic acid [extracellular space] + H+ [cytosol]
   Genes: (acrA [b0463] and tolC [b3035] and acrB [b0462]) or (acrA [b0463] and tolC [b3035] and acrD [b2470])

37. Minocycline transport via TolC system (MINCYCtpp)
   H+ [periplasm] + Minocycline [periplasm] => H+ [cytosol] + Minocycline [extracellular space]
   Genes: (acrA [b0463] and tolC [b3035] and acrD [b2470]) or (acrA [b0463] and tolC [b3035] and acrB [b0462])

38. Doxorubicin transport via TolC system (DOXRBCNtpp)
   Doxorubicin [periplasm] + H+ [periplasm] => Doxorubicin [extracellular space] + H+ [cytosol]
   Genes: (acrA [b0463] and tolC [b3035] and acrB [b0462]) or (acrA [b0463] and tolC [b3035] and acrD [b2470])

39. Tetracycline transport via TolC system (TTRCYCtpp)
   H+ [periplasm] + Tetracycline [periplasm] => H+ [cytosol] + Tetracycline [extracellular space]
   Genes: (acrA [b0463] and tolC [b3035] and acrD [b2470]) or (acrA [b0463] and tolC [b3035] and acrB [b0462])

40. Methane Transport(extracellular via diffusion) (CH4tex)
   Methane [extracellular space] <=> Methane [periplasm]

41. 2,3-dihydroxypropane 1-sulfonate transport via diffusion (DHPStex)
   2,3-Dihydroxypropane-1-sulfonate [extracellular space] <=> 2,3-Dihydroxypropane-1-sulfonate [periplasm]
   Genes: ompL [b3875]

42. FMN transport, outer membrane (FMNtex)
   FMN [periplasm] <=> FMN [extracellular space]
   Genes: ompF [b0929] or phoE [b0241] or ompC [b2215] or ompN [b1377]

43. FAD transport, outer membrane (FADtex)
   Flavin adenine dinucleotide oxidized [periplasm] <=> Flavin adenine dinucleotide oxidized [extracellular space]
   Genes: phoE [b0241] or ompC [b2215] or ompN [b1377] or ompF [b0929]

44. 2-Deoxy-D-glucose transport via diffusion (extracellular) (2DGLCtex)
   2 Deoxy D glucose [extracellular space] <=> 2 Deoxy D glucose [periplasm]
   Genes: ompN [b1377] or phoE [b0241] or ompC [b2215] or ompF [b0929]

45. Sulphoquinovose transport via diffusion (SQtex)
   Sulphoquinovose [extracellular space] <=> Sulphoquinovose [periplasm]
   Genes: ompL [b3875]

46. Cob(1)alamin transport via ton system (extermal) (CBL1tonex)
   Cob(I)alamin [extracellular space] + H+ [periplasm] => Cob(I)alamin [periplasm] + H+ [cytosol]
   Genes: tonB [b1252] and exbD [b3005] and exbB [b3006] and btuB [b3966]

47. Cobinamide transport via ton system (extermal) (CBItonex)
   Cobinamide [extracellular space] + H+ [periplasm] => Cobinamide [periplasm] + H+ [cytosol]
   Genes: tonB [b1252] and exbD [b3005] and exbB [b3006] and btuB [b3966]

48. 1-O-methyl-Beta-D-glucuronate via diffusion (extracellular) (METGLCURtex)
   1-O-methyl-Beta-D-glucuronate [extracellular space] <=> 1-O-methyl-Beta-D-glucuronate [periplasm]
   Genes: ompN [b1377] or phoE [b0241] or ompC [b2215] or ompF [b0929]

49. Ai2 transport, outer membrane (AI2tex)
   (2R,4S)-2-methyl-2,3,3,4-tetrahydroxytetrahydrofuran [extracellular space] <=> (2R,4S)-2-methyl-2,3,3,4-tetrahydroxytetrahydrofuran [periplasm]
   Genes: ompC [b2215] or ompF [b0929] or phoE [b0241] or ompN [b1377]

50. Cesium transport via diffusion (CS1tex)
   Cesium ion [extracellular space] <=> Cesium ion [periplasm]
   Genes: ompF [b0929] or ompC [b2215] or phoE [b0241] or ompN [b1377]

51. Adenosylcobalimin transport via ton system (extermal) (ADOCBLtonex)
   Adenosylcobalamin [extracellular space] + H+ [periplasm] => Adenosylcobalamin [periplasm] + H+ [cytosol]
   Genes: tonB [b1252] and exbD [b3005] and exbB [b3006] and btuB [b3966]

52. Methylphosphonic acid transport via diffusion (extracellular to periplasm) (MEPNtex)
   Methylphosphonic acid [extracellular space] <=> Methylphosphonic acid [periplasm]
   Genes: ompF [b0929] or phoE [b0241] or ompC [b2215] or ompN [b1377]

53. P-aminobenzoyl glutamate transport via diffusion (extracellular to periplasm) (4ABZGLUtex)
   4-aminobenzoyl-glutamate [extracellular space] <=> 4-aminobenzoyl-glutamate [periplasm]
   Genes: phoE [b0241] or ompN [b1377] or ompC [b2215] or ompF [b0929]

54. Rifampin transport via diffusion (extracellular to periplasm) (RFAMPtex)
   Rifampin [extracellular space] <=> Rifampin [periplasm]
   Genes: none (spontaneous)

55. Rifampin transport via TolC system (RFAMPtpp)
   H+ [periplasm] + Rifampin [periplasm] => H+ [cytosol] + Rifampin [extracellular space]
   Genes: (acrA [b0463] and tolC [b3035] and acrB [b0462]) or (acrA [b0463] and tolC [b3035] and acrD [b2470])

56. Novobiocin transport via TolC system (NOVBCNtpp)
   H+ [periplasm] + Novobiocin [periplasm] => H+ [cytosol] + Novobiocin [extracellular space]
   Genes: (acrA [b0463] and tolC [b3035] and acrD [b2470]) or (acrA [b0463] and tolC [b3035] and acrB [b0462])

57. Novobiocin transport via diffusion (extracellular to periplasm) (NOVBCNtex)
   Novobiocin [extracellular space] <=> Novobiocin [periplasm]
   Genes: none (spontaneous)

Genes: tsx, fhuE, tonB, exbD, exbB, lamB, fecA, fepA, fadL, fhuA, nanC, ompF, ompC, cusC, cusB, cusF, cusA, fiu, cirA, phoE, ompN, acrA, tolC, acrD, acrB, ompL, btuB